One subsystem of Path2Models BMID000000142105, a genome-scale metabolic model of Acidovorax sp. KKS102: 4 reactions and 12 genes.
The model assigns no subsystems; reactions are grouped by the KEGG pathway of their KEGG reaction, so a group may be only a fragment of its pathway. Arrows are two-way because the pipeline did not curate directions.

1. L-glutamate:NAD+ oxidoreductase (deaminating), EC 1.4.1.2, 1.4.1.3, 1.4.1.4
   H2O + NAD(+) + L-glutamate ⇌ H(+) + NADH(2-) + NH4(+) + 2-oxoglutarate  (intracellular)
   Genes: C380_01030 or C380_07810 or C380_04140 or C380_04330 or C380_04335 or C380_07090

2. Taurine, 2-oxoglutarate:O2 oxidoreductase (sulfite-forming), EC 1.14.11.17
   CO(2) + ammonioacetaldehyde + succinate(2-) + HSO(3)(-) ⇌ 2-oxoglutarate + taurine + dioxygen  (intracellular)
   Genes: C380_10270

3. (5-L-glutamyl)-peptide:taurine 5-glutamyltransferase, EC 2.3.2.2
   taurine + (5-L-Glutamyl)-peptide ⇌ a peptide + 5-Glutamyl-taurine  (intracellular)
   Genes: C380_05360 or C380_08320 or C380_21580 or C380_22035

4. L-Alanine:NAD+ oxidoreductase (deaminating), EC 1.4.1.1
   H2O + L-alanine zwitterion + NAD(+) ⇌ H(+) + NADH(2-) + NH4(+) + pyruvate  (intracellular)
   Genes: C380_07540

Genes: C380_01030, C380_07810, C380_04140, C380_04330, C380_04335, C380_07090, C380_10270, C380_05360, C380_08320, C380_21580, C380_22035, C380_07540

Subsystem: Taurine and hypotaurine metabolism